One subsystem of EMBL GEMs Paenibacillus antibioticophila GD11, a genome-scale metabolic model of Paenibacillus antibioticophila GD11: 14 reactions and 8 genes.
The model file names no subsystems; reactions are grouped by the subsystem or pathway that their identifiers have in BiGG, VMH, KEGG or MetaCyc, so a group may be only a fragment of its pathway.

reaction | equation | compartment | EC | gene rule | PMID
3  nucleotidase  3  AMP | H2O + 3'-AMP -> Adenosine + Phosphate | cytosol | 3.1.3.6 | WP_044477888.1 | -
3  nucleotidase  3  UMP | H2O + 3'-UMP -> Phosphate + Uridine | cytosol | 3.1.3.6 | WP_044477888.1 | -
3  nucleotidase  3  cMP | H2O + 3'-cmp -> Cytidine + Phosphate | cytosol | 3.1.3.6 | WP_044477888.1 | -
3  nucleotidase  guanosine 3  phosphate | H2O + 3'-GMP -> Guanosine + Phosphate | cytosol | 3.1.3.6 | WP_044477888.1 | -
Deoxycytidine kinase | ATP + Deoxycytidine -> ADP + DCMP + H+ | cytosol | 2.7.1.145, 2.7.1.213, 2.7.1.74 | WP_044481948.1 | -
Deoxyinosine kinase | ATP + Deoxyinosine -> ADP + DIMP | cytosol | - | WP_044481947.1 | -
NAD kinase  GTP | GTP + NAD+ -> GDP + H+ + NADP+ | cytosol | 2.7.1.23 | WP_044481931.1 | -
NAD kinase  dATP | DATP + NAD+ -> DADP + H+ + NADP+ | cytosol | 2.7.1.23 | WP_044481931.1 | -
NAD kinase  dGTP | DGTP + NAD+ -> DGDP + H+ + NADP+ | cytosol | 2.7.1.23 | WP_044481931.1 | -
NAD kinase  dCTP | DCTP + NAD+ -> DCDP + H+ + NADP+ | cytosol | 2.7.1.23 | WP_044481931.1 | -
NAD kinase  dTTP | DTTP + NAD+ -> DTDP + H+ + NADP+ | cytosol | 2.7.1.23 | WP_044481931.1 | -
Phosphoribosylformylglycinamidine synthase | ATP + N2-Formyl-N1-(5-phospho-D-ribosyl)glycinamide + L-Glutamine + H2O -> ADP + 2-(Formamido)-N1-(5-phospho-D-ribosyl)acetamidine + L-Glutamate + 2 H+ + Phosphate | cytosol | 6.3.5.3 | WP_044477180.1 and WP_044477181.1 and WP_044477182.1 | -
Phosphoribosylaminoimidazole synthetase | ATP + 2-(Formamido)-N1-(5-phospho-D-ribosyl)acetamidine -> ADP + 5-amino-1-(5-phospho-D-ribosyl)imidazole + H+ + Phosphate | cytosol | 6.3.3.1 | WP_044477184.1 | -
Uricase | 2 H2O + O2 + Urate -> Allantoin + CO2 + Hydrogen peroxide | cytosol | 1.7.3.3 | - | -

Genes: WP_044477888.1, WP_044481948.1, WP_044481947.1, WP_044481931.1, WP_044477184.1, WP_044477180.1, WP_044477181.1, WP_044477182.1

Subsystem: Nucleotides and nucleic acids